Bacterial chemotaxis - Citrobacter sp. TBCP-5362
KEGG pathway ciq02030
Organism: Citrobacter sp. TBCP-5362 (Prokaryotes > Bacteria > Enterobacteria > Citrobacter)
Projected from a reference pathway through KEGG orthologs, so not all of it need apply to this organism.
Only part of this genome's gene assignments is listed here.
Class: Cellular Processes > Cell motility

Chemotaxis is the process by which cells sense chemical gradients in their environment and then move towards more favorable conditions. In chemotaxis, events at the receptors control autophosphorylation of the CheA histidine kinase, and the phosphohistidine is the substrate for the response regulator CheY, which catalyzes the transfer of the phosphoryl group to a conserved aspartate. The resulting CheY-P can interact with the switch mechanism in the motor. This interaction causes a change in behavior, such as in direction or speed of rotation of flagella.

## Interactions and regulation (reference wiring, genes placed by orthology)
* cheR activates and inhibits tap group (tap, FD428_03455 [mcp], FD428_11145 [mcp], FD428_19055 [tsr], FD428_10835 [trg]) by methylation.
* tap group activates cheA.
* The complex of fliN + FD428_16835 [fliG] acts indirectly on the complex of motA + motB/lafU.
* Maltose activates malE.
* D-Galactose activates mglB.
* mglB activates FD428_10835 [trg].
* FD428_10835 [trg] activates cheA.
* Dipeptide activates FD428_00870 [dppA].
* FD428_00870 [dppA] activates tap.
* tap activates cheA.
* Serine activates FD428_19055 [tsr].
* FD428_19055 [tsr] activates cheA.

## Genes
* cheR (FD428_09070): chemotaxis protein methyltransferase CheR [K00575; EC 2.1.1.80]
* FD428_16835: flagellar motor switch protein FliG [K02410]
* fliN (FD428_08755): flagellar motor switch protein FliN [K02417]
* fliN (FD428_16860): flagellar motor switch protein FliN [K02417]
* motA (FD428_09035): chemotaxis protein MotA [K02556]
* motA (FD428_16665): chemotaxis protein MotA [K02556]
* motB (FD428_09040): chemotaxis protein MotB [K02557]
* lafU (FD428_16660): chemotaxis protein MotB [K02557]
* FD428_03455: HAMP domain-containing protein [K03406]
* FD428_11145: HAMP domain-containing protein [K03406]
* cheA (FD428_09045): two-component system, chemotaxis family, sensor kinase CheA [K03407; EC 2.7.13.3]
* cheZ (FD428_09085): chemotaxis protein CheZ [K03414]
* FD428_19055: HAMP domain-containing protein [K05874]
* FD428_10835: HAMP domain-containing protein [K05876]
* tap (FD428_09065): methyl-accepting chemotaxis protein IV, peptide sensor receptor [K05877]
* malE (FD428_20120): maltose/maltodextrin transport system substrate-binding protein [K10108]
* mglB (FD428_07605): methyl-galactoside transport system substrate-binding protein [K10540]
* FD428_00870: ABC transporter substrate-binding protein [K12368]
